Lactobacillus delbrueckii subsp. delbrueckii strain NBRC 3202 (Tjmoutinho/Lactobacillus): Pyrimidine metabolism
Organism: Lactobacillus delbrueckii subsp. delbrueckii
39 reactions and 35 genes.
The model file names no subsystems; reactions are grouped by the subsystem or pathway that their identifiers have in BiGG, VMH, KEGG or MetaCyc, so a group may be only a fragment of its pathway.

1. ATP:CMP phosphotransferase, EC 2.7.4.14, 2.7.4.25
   ATP + CMP + H+ <-> ADP + CDP  (cytosol)
   Genes: 83684_._12_._peg_._1113

2. ATP:dCMP phosphotransferase, EC 2.7.4.14, 2.7.4.25
   ATP + H+ + dCMP <-> ADP + dCDP  (cytosol)
   Genes: 83684_._12_._peg_._1113

3. 2'-Deoxycytidine 5'-monophosphate phosphohydrolase, EC 3.1.3.-, 3.1.3.5
   H2O + dCMP -> Phosphate + Deoxycytidine  (cytosol)
   Genes: 83684_._12_._peg_._1049

4. Deoxycytidine aminohydrolase, EC 3.5.4.14, 3.5.4.5
   H2O + H+ + Deoxycytidine -> NH3 + Deoxyuridine  (cytosol)
   Genes: 83684_._12_._peg_._859 or 83684_._12_._peg_._634

5. ATP:deoxyuridine 5'-phosphotransferase, EC 2.7.1.21
   ATP + Deoxyuridine <-> ADP + H+ + dUMP  (cytosol)
   Genes: 83684_._12_._peg_._1182

6. dCTP aminohydrolase (dUMP-forming), EC 3.5.4.30
   2 H2O + dCTP <-> PPi + NH3 + H+ + dUMP  (cytosol)
   Genes: 83684_._12_._peg_._859

7. ATP:dUMP phosphotransferase, EC 2.7.4.4, 2.7.4.9
   ATP + H+ + dUMP <-> ADP + dUDP  (cytosol)
   Genes: 83684_._12_._peg_._643

8. 2'-Deoxyuridine 5'-monophosphate phosphohydrolase, EC 3.1.3.5
   H2O + dUMP -> Phosphate + Deoxyuridine  (cytosol)
   Genes: 83684_._12_._peg_._1049

9. 5,10-Methylenetetrahydrofolate:dUMP C-methyltransferase, EC 2.1.1.45
   5-10-Methylenetetrahydrofolate + dUMP -> dTMP + Dihydrofolate  (cytosol)
   Genes: 83684_._12_._peg_._298

10. Thymidylate 5'-phosphohydrolase, EC 3.1.3.35, 3.1.3.5
   H2O + dTMP -> Phosphate + Thymidine  (cytosol)
   Genes: 83684_._12_._peg_._1049

11. ATP:thymidine 5'-phosphotransferase, EC 2.7.1.21
   ATP + Thymidine <-> ADP + H+ + dTMP  (cytosol)
   Genes: 83684_._12_._peg_._1182

12. ATP:dTMP phosphotransferase, EC 2.7.4.12, 2.7.4.13, 2.7.4.9
   ATP + H+ + dTMP <-> ADP + dTDP  (cytosol)
   Genes: 83684_._12_._peg_._700

13. dCMP aminohydrolase, EC 3.5.4.12
   H2O + H+ + dCMP -> NH3 + dUMP  (cytosol)
   Genes: 83684_._12_._peg_._9

14. Orotidine-5'-phosphate:diphosphate phospho-alpha-D-ribosyl-transferase, EC 2.4.2.10
   PRPP + Orotate -> PPi + H+ + Orotidylic acid  (cytosol)
   Genes: 83684_._12_._peg_._1231 or 83684_._12_._peg_._615

15. orotidine-5'-phosphate carboxy-lyase (UMP-forming), EC 4.1.1.23
   H+ + Orotidylic acid -> CO2 + UMP  (cytosol)
   Genes: 83684_._12_._peg_._1232

16. Uridine 5'-monophosphate phosphohydrolase, EC 3.1.3.5
   H2O + UMP -> Phosphate + Uridine  (cytosol)
   Genes: 83684_._12_._peg_._1049

17. GTP:uridine 5'-phosphotransferase, EC 2.7.1.48
   GTP + Uridine <-> GDP + H+ + UMP  (cytosol)
   Genes: 83684_._12_._peg_._537 or 83684_._12_._peg_._538

18. ATP:UMP phosphotransferase, EC 2.7.4.14, 2.7.4.22, 2.7.4.4
   ATP + H+ + UMP <-> ADP + UDP  (cytosol)
   Genes: 83684_._12_._peg_._82 or 83684_._12_._peg_._643

19. ATP:uridine 5'-phosphotransferase, EC 2.7.1.48
   ATP + Uridine <-> ADP + H+ + UMP  (cytosol)
   Genes: 83684_._12_._peg_._537 or 83684_._12_._peg_._538

20. ITP:uridine 5'-phosphotransferase, EC 2.7.1.48
   ITP + Uridine <-> H+ + IDP + UMP  (cytosol)
   Genes: 83684_._12_._peg_._537 or 83684_._12_._peg_._538

21. ITP:cytidine 5'-phosphotransferase, EC 2.7.1.48
   ITP + Cytidine <-> CMP + H+ + IDP  (cytosol)
   Genes: 83684_._12_._peg_._1113

22. (S)-Dihydroorotate amidohydrolase, EC 3.5.2.3
   H2O + S-Dihydroorotate <-> H+ + N-Carbamoyl-L-aspartate  (cytosol)
   Genes: 83684_._12_._peg_._1406

23. 2',3'-Cyclic CMP 3'-nucleotidohydrolase, EC 3.1.4.16
   H2O + 2',3'-Cyclic CMP -> H+ + 3'-CMP  (cytosol)
   Genes: 83684_._12_._peg_._1091

24. Cytidine-5'-monophosphate phosphohydrolase, EC 3.1.3.5, 3.1.3.91
   H2O + CMP -> Phosphate + Cytidine  (cytosol)
   Genes: 83684_._12_._peg_._1049

25. GTP:cytidine 5'-phosphotransferase, EC 2.7.1.-, 2.7.1.48
   GTP + Cytidine <-> GDP + CMP + H+  (cytosol)
   Genes: 83684_._12_._peg_._537 or 83684_._12_._peg_._538

26. ATP:cytidine 5'-phosphotransferase, EC 2.7.1.-, 2.7.1.213, 2.7.1.48
   ATP + Cytidine <-> ADP + CMP + H+  (cytosol)
   Genes: 83684_._12_._peg_._537 or 83684_._12_._peg_._538

27. UTP:cytidine 5'-phosphotransferase, EC 2.7.1.48
   UTP + Cytidine <-> UDP + CMP + H+  (cytosol)
   Genes: 83684_._12_._peg_._537 or 83684_._12_._peg_._538

28. Cytidine aminohydrolase, EC 3.5.4.5
   H2O + H+ + Cytidine -> NH3 + Uridine  (cytosol)
   Genes: 83684_._12_._peg_._859 or 83684_._12_._peg_._634

29. 2',3'-Cyclic UMP 3'-nucleotidohydrolase, EC 3.1.4.16
   H2O + 2',3'-Cyclic UMP -> H+ + 3'-UMP  (cytosol)
   Genes: 83684_._12_._peg_._1091

30. uracil hydro-lyase (adding D-ribose 5-phosphate;pseudouridine-5'-phosphate-forming), EC 3.2.-.-, 4.2.1.70
   Uracil + ribose-5-phosphate -> H2O + Pseudouridine 5'-phosphate  (cytosol)
   Genes: 83684_._12_._peg_._1110 and 83684_._12_._peg_._1637 and 83684_._12_._peg_._235

31. UMP:diphosphate phospho-alpha-D-ribosyltransferase, EC 2.4.2.9
   Uracil + PRPP -> PPi + H+ + UMP  (cytosol)
   Genes: 83684_._12_._peg_._1178 and 83684_._12_._peg_._707

32. UTP:L-glutamine amido-ligase (ADP-forming), EC 6.3.4.2
   H2O + ATP + L-Glutamine + UTP -> ADP + Phosphate + L-Glutamate + CTP + 2 H+  (cytosol)
   Genes: 83684_._12_._peg_._24 or 83684_._12_._peg_._1127

33. 2'-Deoxyuridine 5'-triphosphate:oxydized-thioredoxin 2'-oxidoreductase, EC 1.17.4.2
   CTP + trdrd -> H2O + dCTP + trdox  (cytosol)
   Genes: 83684_._12_._peg_._934

34. NADPH:oxidized-thioredoxin oxidoreductase, EC 1.6.4.5, 1.8.1.9
   NADPH + H+ + trdox <-> NADP + trdrd  (cytosol)
   Genes: 83684_._12_._peg_._1277 or 83684_._12_._peg_._656

35. 2'-Deoxyuridine 5'-triphosphate:oxydized-thioredoxin 2'-oxidoreductase, EC 1.17.4.2
   UTP + trdrd -> H2O + dUTP + trdox  (cytosol)
   Genes: 83684_._12_._peg_._934

36. dUTP nucleotidohydrolase, EC 3.6.1.19, 3.6.1.23
   H2O + dUTP -> PPi + 2 H+ + dUMP  (cytosol)
   Genes: 83684_._12_._peg_._839 or 83684_._12_._peg_._1302

37. UTP:ammonia ligase(ADP-forming), EC 6.3.4.2
   ATP + NH3 + UTP <-> ADP + Phosphate + CTP + 2 H+  (cytosol)
   Genes: 83684_._12_._peg_._24 or 83684_._12_._peg_._1127

38. hydrogen-carbonate:L-glutamine amido-ligase (ADP-forming, carbamate-phosphorylating), EC 6.3.5.5
   H2O + 2 ATP + L-Glutamine + H2CO3 -> 2 ADP + Phosphate + L-Glutamate + 2 H+ + Carbamoylphosphate  (cytosol)
   Genes: (83684_._12_._peg_._1635 or 83684_._12_._peg_._169 or 83684_._12_._peg_._908) and (83684_._12_._peg_._1636 or 83684_._12_._peg_._170)

39. Carbamoyl-phosphate:L-aspartate carbamoyltransferase, EC 2.1.3.2
   L-Aspartate + Carbamoylphosphate -> Phosphate + H+ + N-Carbamoyl-L-aspartate  (cytosol)
   Genes: 83684_._12_._peg_._1407

Genes: 83684_._12_._peg_._1113, 83684_._12_._peg_._1049, 83684_._12_._peg_._934, 83684_._12_._peg_._1232, 83684_._12_._peg_._9, 83684_._12_._peg_._1231, 83684_._12_._peg_._615, 83684_._12_._peg_._1406, 83684_._12_._peg_._537, 83684_._12_._peg_._538, 83684_._12_._peg_._1091, 83684_._12_._peg_._1182, 83684_._12_._peg_._1110, 83684_._12_._peg_._1637, 83684_._12_._peg_._235, 83684_._12_._peg_._1178, 83684_._12_._peg_._707, 83684_._12_._peg_._24, 83684_._12_._peg_._1127, 83684_._12_._peg_._1407, 83684_._12_._peg_._1635, 83684_._12_._peg_._169, 83684_._12_._peg_._908, 83684_._12_._peg_._1636, 83684_._12_._peg_._170, 83684_._12_._peg_._859, 83684_._12_._peg_._643, 83684_._12_._peg_._634, 83684_._12_._peg_._82, 83684_._12_._peg_._839, 83684_._12_._peg_._1302, 83684_._12_._peg_._700, 83684_._12_._peg_._1277, 83684_._12_._peg_._656, 83684_._12_._peg_._298